Naphthalene degradation in Chromohalobacter salexigens (strain DSM 3043 / ATCC BAA-138 / NCIMB 13768)
Subsystem of Path2Models BMID000000141749, a genome-scale metabolic model of Chromohalobacter salexigens (strain DSM 3043 / ATCC BAA-138 / NCIMB 13768). It holds 2 reactions and 4 genes.
The model assigns no subsystems; reactions are grouped by the KEGG pathway of their KEGG reaction, so a group may be only a fragment of its pathway. Arrows are two-way because the pipeline did not curate directions.

1. 1-hydroxymethylnaphthalene:NAD+ oxidoreductase, EC 1.1.1.1
   H(+) + NADH(2-) + 1-naphthaldehyde ⇌ (1-naphthyl)methanol + NAD(+)  (intracellular)
   Genes: CSAL_RS05050 [Csal_0985] or CSAL_RS05560 [Csal_1091] or CSAL_RS07240 [Csal_1426] or adhP [Csal_2912]

2. (2-naphthyl)methanol:NAD+ oxidoreductase, EC 1.1.1.1, 1.1.1.90
   H(+) + NADH(2-) + 2-naphthaldehyde ⇌ (2-naphthyl)methanol + NAD(+)  (intracellular)
   Genes: CSAL_RS05050 [Csal_0985] or CSAL_RS05560 [Csal_1091] or CSAL_RS07240 [Csal_1426] or adhP [Csal_2912]

Genes: CSAL_RS05050, CSAL_RS05560, CSAL_RS07240, adhP